Reactions with no subsystem in Sinorhizobium meliloti 1021
Subsystem of File_S2 (pvilaca/metabolicmodels), a genome-scale metabolic model of Sinorhizobium meliloti 1021. It holds 11 reactions.

reaction | equation | compartment | EC | gene rule | PMID
Exchange_Flux | homocitrate [extra_organism] ⇌ hc [boundary] | several | - | - | -
Exchange_Flux | Nitrogen [boundary] → nitrogen [extra_organism] | several | - | - | -
Exchange_Flux | [NifS]-SH2+ [extra_organism] ⇌ [NifS]-SH2 [boundary] | several | - | - | -
Exchange_Flux | L-Alanine [extra_organism] → ala-L [boundary] | several | - | - | -
Exchange_Flux | UDP [extra_organism] ⇌ glu-L [boundary] | several | - | - | -
Exchange_Flux | Myo-Inositol [boundary] → myo-Inositol [extra_organism] | several | - | - | -
Exchange_Flux | L-Aspartate [extra_organism] → asp-L [boundary] | several | - | - | -
Exchange_Flux | nh4(e) [extra_organism] → Ammonium [boundary] | several | - | - | -
Exchange_Flux | L-Malate [extra_organism] ⇌ mal-L [boundary] | several | - | - | -
Exchange_Flux | MoO4 [extra_organism] ⇌ Molybdate [boundary] | several | - | - | -
Exchange_Flux | Thiamine [extra_organism] ⇌ Thiamin [boundary] | several | - | - | -